# Biosynthesis of cofactors - Candidatus Portiera aleyrodidarum TV-BCN
KEGG pathway plb01240
Organism: Candidatus Portiera aleyrodidarum TV-BCN (Prokaryotes > Bacteria > other Gammaproteobacteria > Portiera)
Genes are placed on KEGG's reference pathway by orthology. The organism may not use every step.
Class: Pathway map

[Lipoic acid biosynthesis, plants and bacteria, octanoyl-ACP => dihydrolipoyl-E2/H (module M00881, complete in this genome)]
Step 1: Octanoyl-[acp] => [Lipoyl-carrier protein E2]-N6-octanoyl-L-lysine. Octanoyl-[acp] + Lipoyl-carrier protein E2 <=> [Lipoyl-carrier protein E2]-N6-octanoyl-L-lysine + Acyl-carrier protein (R12427, EC 2.3.1.181). Catalysed by lipoyl(octanoyl) transferase: lipB (PTV_198).
Step 2: [Lipoyl-carrier protein E2]-N6-octanoyl-L-lysine => Enzyme N6-(dihydrolipoyl)lysine. [Lipoyl-carrier protein E2]-N6-octanoyl-L-lysine + [Fe-S] cluster scaffold protein carrying a [4Fe-4S]2+ cluster + 2 S-Adenosyl-L-methionine + 2 Reduced [2Fe-2S] ferredoxin + 8 H+ <=> Enzyme N6-(dihydrolipoyl)lysine + [Fe-S] cluster scaffold protein + 2 Hydrogen sulfide + 4 Fe2+ + 2 L-Methionine + 2 5'-Deoxyadenosine + 2 Oxidized [2Fe-2S] ferredoxin (R12423, EC 2.8.1.8). Catalysed by lipoyl synthase: lipA (PTV_197).
Step 3: From the substrate of step 1: Octanoyl-[acp] => [Glycine cleavage system H]-N6-octanoyl-L-lysine. Octanoyl-[acp] + Glycine cleavage system H <=> [Glycine cleavage system H]-N6-octanoyl-L-lysine + Acyl-carrier protein (R12428, EC 2.3.1.181). Catalysed by lipoyl(octanoyl) transferase: lipB.
Step 4: [Glycine cleavage system H]-N6-octanoyl-L-lysine => Dihydrolipoylprotein. [Glycine cleavage system H]-N6-octanoyl-L-lysine + [Fe-S] cluster scaffold protein carrying a [4Fe-4S]2+ cluster + 2 S-Adenosyl-L-methionine + 2 Reduced [2Fe-2S] ferredoxin + 8 H+ <=> Dihydrolipoylprotein + [Fe-S] cluster scaffold protein + 2 Hydrogen sulfide + 4 Fe2+ + 2 L-Methionine + 2 5'-Deoxyadenosine + 2 Oxidized [2Fe-2S] ferredoxin (R12424, EC 2.8.1.8). Catalysed by lipoyl synthase: lipA.

[Further reactions]
- L-Glutamate => L-Glutamyl-tRNA(Glu). tRNA(Glu) + L-Glutamate + ATP <=> L-Glutamyl-tRNA(Glu) + Diphosphate + AMP (R05578, EC 6.1.1.17). Catalysed by glutamyl-tRNA synthetase: gltX (PTV_079).
- L-Glutamine => Carbamoyl phosphate. 2 ATP + L-Glutamine + HCO3- + H2O <=> 2 ADP + Orthophosphate + L-Glutamate + Carbamoyl phosphate (R00575, EC 6.3.5.5). Catalysed by carbamoyl-phosphate synthase large subunit: carB (PTV_012); carbamoyl-phosphate synthase small subunit: carA (PTV_013).
- Heme => Heme O. Heme + H2O + trans,trans-Farnesyl diphosphate <=> Heme O + Diphosphate (R07411, EC 2.5.1.141). Catalysed by heme o synthase: cyoE (PTV_152).
- Enzyme N6-(dihydrolipoyl)lysine <=> Enzyme N6-(lipoyl)lysine. Enzyme N6-(dihydrolipoyl)lysine + NAD+ <=> Enzyme N6-(lipoyl)lysine + NADH + H+ (R07618, EC 1.8.1.4). Catalysed by dihydrolipoyl dehydrogenase: lpd (PTV_076).

[Modules complete in this genome]
- Lipoic acid biosynthesis, plants and bacteria, octanoyl-ACP => dihydrolipoyl-E2/H (M00881)
